AGORA2 Escherichia coli P0302293 2: Biotin metabolism
Organism: Escherichia coli P0302293 2
17 reactions and 9 genes.

reaction | equation | compartment | EC | gene rule | PMID
8-amino-7-oxononanoate synthase | L-alanine + H+ + Pimeloyl-CoA <-> 8-Amino-7-oxononanoate + CO2 + CoA | cytosol | 2.3.1.47 | - | -
adenosylmethionine-8-amino-7-oxononanoate transaminase | 8-Amino-7-oxononanoate + S-Adenosyl-L-methionine <-> S-Adenosyl-4-methylthio-2-oxobutanoate + 7,8-Diaminononanoate | cytosol | 2.6.1.62 | 1116073.3.846.peg | -
dethiobiotin synthase | ATP + CO2 + 7,8-Diaminononanoate -> ADP + Dethiobiotin + 3 H+ + phosphate | cytosol | 6.3.3.3 | 1116073.3.1818.peg or 1116073.3.850.peg | -
Biotin synthase | S-Adenosyl-L-methionine + Dethiobiotin + Sulfur -> Biotin + 5-Deoxyadenosine + H+ + L-methionine | cytosol | 2.8.1.6 | 1116073.3.847.peg | -
Biotin sulfoxide reductase | d-biotin d-sulfoxide + H+ + NADH -> Biotin + H2O + NAD+ | cytosol | 1.-.-.- | ECP03022932_RS05255 | -
Biotin sulfoxide reductase | d-biotin d-sulfoxide + H+ + NADPH -> Biotin + H2O + NADP+ | cytosol | 1.-.-.- | ECP03022932_RS05255 | -
biotin-carboxyl-carrier-protein:carbon-dioxide ligase (ADP-forming) | Holocarboxylase (biotin covalent bound to Lys residue of apoC) + ATP + Bicarbonate -> ADP + Carboxybiotin-carboxyl-carrier protein + H+ + phosphate | cytosol | - | ECP03022932_RS06780 and ECP03022932_RS03030 and unknown gene and ECP03022932_RS06785 | -
Malonyl-CoA methyltransferase BioC | S-Adenosyl-L-methionine + Malonyl-CoA -> S-Adenosyl-L-homocysteine + Malonyl-CoA methyl ester | cytosol | 2.1.1.197 | - | -
Malonyl-CoA condensation catalyzed by FabH | H+ + Malonyl-[acyl-carrier protein] + Malonyl-CoA methyl ester -> 3-ketoglutaryl-ACP methyl ester + CO2 + CoA | cytosol | - | - | -
3-ketoacyl-ACP-reductase (FabG) | 3-ketoglutaryl-ACP methyl ester + H+ + NADPH -> 3-hydroxyglutaryl-ACP methyl ester + NADP+ | cytosol | - | - | -
3-hydroxyacyl-ACP-dehydratase (FabZ) | 3-hydroxyglutaryl-ACP methyl ester -> Enoylglutaryl-ACP methyl ester + H2O | cytosol | - | - | -
Enoyl-ACP-reductase (FabI) | Enoylglutaryl-ACP methyl ester + H+ + NADPH -> Glutaryl-ACP methyl ester + NADP+ | cytosol | - | - | -
Glutaryl-ACP condensation catalyzed by FabB or FabF | Glutaryl-ACP methyl ester + H+ + Malonyl-[acyl-carrier protein] -> 3-ketopimeloyl-ACP methyl ester + acyl carrier protein + CO2 | cytosol | - | - | -
3-ketoacyl-ACP-reductase (FabG) | 3-ketopimeloyl-ACP methyl ester + H+ + NADPH -> 3-hydroxypimeloyl-ACP methyl ester + NADP+ | cytosol | - | - | -
3-hydroxyacyl-ACP-dehydratase (FabZ) | 3-hydroxypimeloyl-ACP methyl ester -> Enoylpimeloyl-ACP methyl ester + H2O | cytosol | - | - | -
Enoyl-ACP-reductase (FabI) | Enoylpimeloyl-ACP methyl ester + H+ + NADPH -> NADP+ + Pimeloyl-ACP methyl ester | cytosol | - | - | -
Cleavage of ester from pimeloyl-ACP methyl ester (BioH) | H2O + Pimeloyl-ACP methyl ester -> H+ + methanol + Pimeloyl-ACP | cytosol | 3.1.1.85 | 1116073.3.3831_4.peg | -

Genes: 1116073.3.846.peg, ECP03022932_RS05255, ECP03022932_RS06780, ECP03022932_RS03030, ECP03022932_RS06785, 1116073.3.847.peg, 1116073.3.1818.peg, 1116073.3.850.peg, 1116073.3.3831_4.peg